Inorganic Ion Transport and Metabolism in an organism or community that the file does not name
Subsystem of SRR9205598.asm1 (Gibbons-Lab/2021_microbiome_course_data), a genome-scale metabolic model of an organism or community that the file does not name. It holds 59 reactions and 55 genes.
The model file names no subsystems; reactions are grouped by the subsystem or pathway that their identifiers have in BiGG, VMH, KEGG or MetaCyc, so a group may be only a fragment of its pathway.

- Calcium [cytosol] + Sodium [periplasm] ⇌ Calcium [periplasm] + Sodium [cytosol]. Calcium / sodium antiporter (1:1), encoded by k141_97_96. Rhea 29255, 29256; MetaNetX MNXR96460.
- Hydrogen cyanide + Thiosulfate → H+ + Sulfite + Thiocyanate in the periplasm. Cyanide sulfurtransferase (periplasmic) (EC 2.8.1.1), encoded by k141_38_7. Rhea 16881, 16882; KEGG R01931; MetaNetX MNXR138187.
- 2-3-dihydroxybenzoylserine trimer-Fe-III [extracellular space] + H+ [periplasm] → 2-3-dihydroxybenzoylserine trimer-Fe-III [periplasm] + H+ [cytosol]. 23dhbsz3  Fe III import, encoded by k141_19_57. MetaNetX MNXR97373.
- ATP [cytosol] + 2-3-dihydroxybenzoylserine trimer-Fe-III [periplasm] + H2O [cytosol] → ADP [cytosol] + 2-3-dihydroxybenzoylserine trimer-Fe-III [cytosol] + H+ [cytosol] + Phosphate [cytosol]. 23dhbsz3 Fe III transport via ABC system periplasm, encoded by k141_117_108 and k141_152_48. MetaNetX MNXR97371.
- Flavin adenine dinucleotide reduced + 2 2-3-dihydroxybenzoylserine trimer-Fe-III → 2 2-3-dihydroxybenzoylserine trimer + Flavin adenine dinucleotide oxidized + 2 Fe2+ + 4 H+ in the cytosol. Fe3dhbzs3 Fe III reduction and offloading, no gene assigned. MetaNetX MNXR99539.
- 2-3-dihydroxybenzoylserine trimer + H2O → 2-3-dihydroxybenzoylserine dimer + 2,3-dihydroxybenzoylserine + H+ in the cytosol. 23DHBS polymer hydrolase, no gene assigned. MetaNetX MNXR97376.
- 2-3-dihydroxybenzoylserine dimer + H2O → 2 2,3-dihydroxybenzoylserine + H+ in the cytosol. 23DHBS polymer hydrolase, no gene assigned. MetaNetX MNXR97375.
- ATP [cytosol] + Fe2+ [periplasm] + H2O [cytosol] → ADP [cytosol] + Fe2+ [cytosol] + H+ [cytosol] + Phosphate [cytosol]. Iron (II) transport via ABC system (periplasm), encoded by k141_117_226 or (k141_24_8 and k141_76_154). MetaNetX MNXR99504.
- Fe2+ [periplasm] + H+ [periplasm] → Fe2+ [cytosol] + H+ [cytosol]. Iron (II) transport in via proton symport (periplasm), encoded by k141_170_7. Rhea 29579, 29580; MetaNetX MNXR99501.
- Fe2+ [periplasm] → Fe2+ [cytosol]. Iron (+2) transport in via permease (no H+), encoded by k141_136_8. Rhea 28486, 28487; MetaNetX MNXR99505.
- ATP [cytosol] + Fe(III)dicitrate [periplasm] + H2O [cytosol] → ADP [cytosol] + 2 Citrate [cytosol] + Iron (Fe3+) [cytosol] + H+ [cytosol] + Phosphate [cytosol]. Iron transport from ferric-dicitrate via ABC system (periplasm), encoded by k141_117_107 or (k141_117_108 and k141_117_157) or (k141_117_108 and k141_152_48). MetaNetX MNXR99508.
- ATP [cytosol] + Fe-enterobactin [periplasm] + H2O [cytosol] → ADP [cytosol] + Fe-enterobactin [cytosol] + H+ [cytosol] + Phosphate [cytosol]. Fe-enterobactin transport via ABC system (periplasm) (EC 3.6.3.34), encoded by k141_117_108 and k141_152_48. MetaNetX MNXR99546.
- Flavin adenine dinucleotide reduced + 2 Fe-enterobactin → 2 Enterochelin + Flavin adenine dinucleotide oxidized + 2 Fe2+ + 2 H+ in the cytosol. Fe-enterobactin reduction (Fe(III)-unloading), no gene assigned. MetaNetX MNXR99543.
- Enterochelin [periplasm] + H+ [periplasm] → Enterochelin [extracellular space] + H+ [cytosol]. Enterochelin transport (secretion periplasm), no gene assigned. MetaNetX MNXR99548.
- 4 Fe2+ + 4 H+ + O2 → 4 Iron (Fe3+) + 2 H2O in the periplasm. Ferroxidase (EC 1.16.3.1), no gene assigned. Rhea 11148, 11149; KEGG R00078; MetaNetX MNXR99561.
- ATP [cytosol] + Iron (Fe3+) [periplasm] + H2O [cytosol] → ADP [cytosol] + Iron (Fe3+) [cytosol] + H+ [cytosol] + Phosphate [cytosol]. Iron (III) transport via ABC system (periplasm to cytoplasm) (EC 3.6.3.30), encoded by k141_50_11 or k141_78_7 or (k141_117_66 and k141_50_11). Rhea 12332, 12333; MetaNetX MNXR99525.
- Hydrogen sulfide + 2 O2 → 2 H+ + Sulfate in the cytosol. Hydrogen sulfide oxidation, spontaneous (no gene). MetaNetX MNXR100493.
- ATP [cytosol] + H2O [cytosol] + Mercury charged 2 [cytosol] → ADP [cytosol] + H+ [cytosol] + Mercury charged 2 [periplasm] + Phosphate [cytosol]. Mercury (Hg+2) ABC transporter (periplasm), encoded by k141_38_32. MetaNetX MNXR100623.
- Magnesium [periplasm] → Magnesium [cytosol]. Magnesium (+2) transport in via diffusion, encoded by k141_113_30 or k141_42_38. Rhea 29827, 29828; MetaNetX MNXR101507.
- ATP [cytosol] + H2O [cytosol] + Magnesium [periplasm] → ADP [cytosol] + H+ [cytosol] + Magnesium [cytosol] + Phosphate [cytosol]. Magnesium (Mg+2) ABC transporter (ubtake, periplasm) (EC 3.6.3.2), encoded by k141_155_282 or k141_38_48 or (k141_15_41 and k141_42_38). Rhea 10260, 10261; MetaNetX MNXR101505.
- Manganese [periplasm] → Manganese [cytosol]. Manganese transport in via permease (no H+), encoded by k141_136_8. Rhea 28699, 28700; MetaNetX MNXR101670.
- ATP [cytosol] + H2O [cytosol] + Manganese [periplasm] → ADP [cytosol] + H+ [cytosol] + Manganese [cytosol] + Phosphate [cytosol]. Manganese Mn2 transport via ABC system periplasm (EC 3.6.3.35), encoded by k141_140_25 or k141_24_8 or k141_39_172 or (k141_24_8 and k141_76_154). Rhea 17365, 17366; MetaNetX MNXR101680.
- H+ [periplasm] + Sodium [cytosol] → H+ [cytosol] + Sodium [periplasm]. Sodium transport out via proton antiport (cytoplasm to periplasm), encoded by k141_106_24 or k141_125_21 or k141_167_55 or k141_49_34. Rhea 29419, 29420; MetaNetX MNXR101803.
- Ammonium [periplasm] ⇌ Ammonium [cytosol]. Ammonia reversible transport (periplasm), encoded by k141_43_61 (can also be spontaneous). Rhea 28747, 28748; MetaNetX MNXR101950.
- H+ [periplasm] + Nitrite [periplasm] → H+ [cytosol] + Nitrite [cytosol]. Nitrite transport in via proton symport, reversible (periplasm), encoded by k141_40_21. MetaNetX MNXR101984.
- O2 [periplasm] ⇌ O2 [cytosol]. O2 transport via diffusion (periplasm), spontaneous (no gene). MetaNetX MNXR102090.
- H+ [periplasm] + Phosphate [periplasm] → H+ [cytosol] + Phosphate [cytosol]. Phosphate reversible transport via symport (periplasm), encoded by k141_49_35. Rhea 29939, 29940; MetaNetX MNXR102872.
- Phosphate [cytosol] → Phosphate [periplasm]. Phosphate export via facillated diffusion (periplasm), encoded by k141_38_43.
- ATP [cytosol] + H2O [cytosol] + Phosphate [periplasm] → ADP [cytosol] + H+ [cytosol] + 2 Phosphate [cytosol]. Phosphate transport via ABC system (uptake, periplasm) (EC 3.6.3.27), encoded by k141_107_47 and k141_107_48 and k141_107_49. Rhea 24440, 24441; MetaNetX MNXR102870.
- ATP [cytosol] + H2O [cytosol] + Salmochelin-S4-Fe-III [periplasm] → ADP [cytosol] + H+ [cytosol] + Phosphate [cytosol] + Salmochelin-S4-Fe-III [cytosol]. Salmochelin S4 Fe III transport via ABC system periplasm, encoded by k141_117_108 and k141_152_48. MetaNetX MNXR104256.
- Flavin adenine dinucleotide reduced + 2 Salmochelin-S4-Fe-III → Flavin adenine dinucleotide oxidized + 2 Fe2+ + 4 H+ + 2 Salmochelin-S4 in the cytosol. Salmochelin S4 Fe III reduction Fe III unloading, no gene assigned. MetaNetX MNXR104253.
- H+ [periplasm] + Salmochelin-S4 [periplasm] → H+ [cytosol] + Salmochelin-S4 [extracellular space]. Salmochelin S4 transport secretion periplasm, no gene assigned. MetaNetX MNXR104261.
- Selenite [extracellular space] ⇌ Selenite [cytosol]. Selenite transport via diffusion, cytosol, no gene assigned. Rhea 34891, 34892; MetaNetX MNXR104325.
- ATP [cytosol] + H2O [cytosol] + Selenate [periplasm] → ADP [cytosol] + H+ [cytosol] + Phosphate [cytosol] + Selenate [cytosol]. Selenatenate transport via ABC system (periplasm), encoded by k141_117_157 or k141_117_66.
- Selenate [extracellular space] ⇌ Selenate [cytosol]. SELt, no gene assigned.
- 2 H+ [periplasm] + Selenate [periplasm] → 2 H+ [cytosol] + Selenate [cytosol]. Selenate transport via proton symport (periplasm), encoded by k141_117_66. MetaNetX MNXR104328.
- ATP [cytosol] + H2O [cytosol] + Selenite [periplasm] → ADP [cytosol] + H+ [cytosol] + Phosphate [cytosol] + Selenite [cytosol]. Selenite ABC transporter (periplasm), encoded by k141_117_66.
- H+ [periplasm] + Selenite [periplasm] → H+ [cytosol] + Selenite [cytosol]. Selenite transport via proton symport (periplasm), encoded by k141_117_66. MetaNetX MNXR104445.
- H+ [periplasm] + Sulfate [periplasm] → H+ [cytosol] + Sulfate [cytosol]. Sulfate transport in via proton symport (periplasm to cytoplasm), encoded by k141_100_12. Rhea 28574, 28575; MetaNetX MNXR104466.
- ATP [cytosol] + H2O [cytosol] + Sulfate [periplasm] → ADP [cytosol] + H+ [cytosol] + Phosphate [cytosol] + Sulfate [cytosol]. Sulfate transport via ABC system (periplasm) (EC 3.6.3.25), encoded by k141_107_48 or k141_117_157 or k141_117_66 or k141_162_43 or k141_70_27 or (k141_107_48 and k141_162_43). Rhea 10192, 10193; MetaNetX MNXR104655.
- ATP [cytosol] + H2O [cytosol] + Thiosulfate [periplasm] → ADP [cytosol] + H+ [cytosol] + Phosphate [cytosol] + Thiosulfate [cytosol]. Thiosulfate transport via ABC system (periplasm) (EC 3.6.3.25), encoded by k141_117_157 or k141_117_66 or k141_70_27. Rhea 29871, 29872; MetaNetX MNXR104964.
- ATP [cytosol] + Cadmium [cytosol] + H2O [cytosol] → ADP [cytosol] + Cadmium [periplasm] + H+ [cytosol] + Phosphate [cytosol]. Cadmium (Cd+2) ABC transporter (periplasm) (EC 3.6.3.3, 3.6.3.46), encoded by k141_38_32. Rhea 12132, 12133; MetaNetX MNXR96495.
- Cadmium [periplasm] → Cadmium [cytosol]. Cadmium (+2) transport in via permease (no H+), encoded by k141_136_8. Rhea 28707, 28708; MetaNetX MNXR96499.
- 2 Chloride [cytosol] + H+ [periplasm] → 2 Chloride [periplasm] + H+ [cytosol]. Chloride transport out via proton antiport (2:1) (periplasm), encoded by k141_131_42 or k141_49_48. Rhea 29567, 29568; MetaNetX MNXR96796.
- Chloride [periplasm] → Chloride [cytosol]. Chloride ion transport in via diffusion (periplasm), no gene assigned.
- ATP [cytosol] + Co2+ [cytosol] + H2O [cytosol] → ADP [cytosol] + Co2+ [periplasm] + H+ [cytosol] + Phosphate [cytosol]. Cobalt (Co+2) ABC transporter (periplasm), encoded by k141_117_157 or k141_38_32. Rhea 32779, 32780; MetaNetX MNXR96819.
- Co2+ [periplasm] → Co2+ [cytosol]. Cobalt transport in via permease (no H+), encoded by k141_113_30 or k141_136_8. Rhea 28578, 28579; MetaNetX MNXR96821.
- ATP [cytosol] + Co2+ [periplasm] + H2O [cytosol] → ADP [cytosol] + Co2+ [cytosol] + H+ [cytosol] + Phosphate [cytosol]. Cobalt II transport via ABC system periplasm I, encoded by k141_117_157 or k141_125_12. Rhea 32779, 32780; MetaNetX MNXR96862.
- ATP [cytosol] + Copper [cytosol] + H2O [cytosol] → ADP [cytosol] + Copper [periplasm] + H+ [cytosol] + Phosphate [cytosol]. Copper (Cu+2) ABC transporter (periplasm) (EC 3.6.3.4), encoded by k141_155_156 or k141_38_32. Rhea 10376, 10377; MetaNetX MNXR96950.
- Copper [periplasm] → Copper [cytosol]. Copper transport in via permease (no H+), encoded by k141_136_8. Rhea 28703, 28704; MetaNetX MNXR96951.
- ATP [cytosol] + H2O [cytosol] + Potassium [periplasm] → ADP [cytosol] + H+ [cytosol] + Potassium [cytosol] + Phosphate [cytosol]. Potassium ABC transporter (periplasm) (EC 3.6.3.10, 3.6.3.12), encoded by (k141_11_3 and k141_11_4) or (k141_11_3 and k141_11_4 and k141_11_5) or (k141_11_3 and k141_11_4 and k141_11_5 and k141_11_8). Rhea 16777, 16778; MetaNetX MNXR100657.
- H+ [periplasm] + Potassium [cytosol] → H+ [cytosol] + Potassium [periplasm]. Potassium transport out via proton antiport (periplasm), encoded by k141_13_45 or k141_42_57 or k141_49_34 or k141_82_3 or k141_85_43. Rhea 29467, 29468; MetaNetX MNXR100939.
- H+ [periplasm] + Potassium [periplasm] → H+ [cytosol] + Potassium [cytosol]. Potassium transport in via proton symport (periplasm), encoded by k141_15_30 or k141_15_39 or k141_40_13 or k141_49_65. Rhea 28490, 28491; MetaNetX MNXR100951.
- ATP [cytosol] + H2O [cytosol] + Nickel [cytosol] → ADP [cytosol] + H+ [cytosol] + Nickel [periplasm] + Phosphate [cytosol]. Nickle (Ni+2) ABC transporter (periplasm) (EC 3.6.3.24), encoded by k141_38_32. Rhea 15557, 15558; MetaNetX MNXR101955.
- Nickel [periplasm] → Nickel [cytosol]. Nickel (+2) transport in via permease (no H+), encoded by k141_113_30. Rhea 29831, 29832; MetaNetX MNXR101958.
- ATP [cytosol] + H2O [cytosol] + Nickel [periplasm] → ADP [cytosol] + H+ [cytosol] + Nickel [cytosol] + Phosphate [cytosol]. Nickel transport via ABC system (uptake, periplasm) (EC 3.6.3.24), encoded by k141_117_157 or k141_149_10 or k141_155_282 or k141_47_28. Rhea 15557, 15558; MetaNetX MNXR101959.
- ATP [cytosol] + H2O [cytosol] + Zinc [cytosol] → ADP [cytosol] + H+ [cytosol] + Phosphate [cytosol] + Zinc [periplasm]. Zinc (Zn+2) ABC transporter, efflux (periplasm) (EC 3.6.3.5), encoded by k141_38_32. Rhea 20621, 20622; MetaNetX MNXR105277.
- Zinc [periplasm] → Zinc [cytosol]. Zinc transport in via permease (no H+), encoded by k141_136_8. Rhea 29351, 29352; MetaNetX MNXR105280.
- ATP [cytosol] + H2O [cytosol] + Zinc [periplasm] → ADP [cytosol] + H+ [cytosol] + Phosphate [cytosol] + Zinc [cytosol]. Zinc (Zn+2) transport via ABC system (periplasm) (EC 3.6.3.5), encoded by k141_140_25 or k141_39_172 or (k141_140_25 and k141_76_154). Rhea 29795, 29796; MetaNetX MNXR105281.

Genes: k141_97_96, k141_38_32, k141_136_8, k141_131_42, k141_49_48, k141_117_157, k141_113_30, k141_155_156, k141_38_7, k141_125_12, k141_117_108, k141_152_48, k141_19_57, k141_117_226, k141_24_8, k141_76_154, k141_170_7, k141_117_107, k141_50_11, k141_78_7, k141_117_66, k141_11_3, k141_11_4, k141_11_5, k141_11_8, k141_15_30, k141_15_39, k141_40_13, k141_49_65, k141_13_45, k141_42_57, k141_49_34, k141_82_3, k141_85_43, k141_42_38, k141_155_282, k141_38_48, k141_15_41, k141_140_25, k141_39_172, k141_106_24, k141_125_21, k141_167_55, k141_43_61, k141_149_10, k141_47_28, k141_40_21, k141_49_35, k141_38_43, k141_107_47, k141_107_48, k141_107_49, k141_100_12, k141_162_43, k141_70_27